ROS detoxification in Salmonella enterica subsp enterica serovar Enteritidis str 596866 70
Subsystem of AGORA2 Salmonella enterica subsp enterica serovar Enteritidis str 596866 70, a genome-scale metabolic model of Salmonella enterica subsp enterica serovar Enteritidis str 596866 70, version 2.01. It holds 3 reactions and 7 genes.

1. Superoxide Dismutase, EC 1.15.1.1
   2 H+ + 2 superoxide -> Hydrogen peroxide + O2  (cytosol)
   Genes: SEEE6670_RS32350 or SEEE6670_RS35565 or (SEEE6670_RS41780 or SEEE6670_RS35610)

2. hydrogen peroxide reductase (thioredoxin), EC 1.11.1.7
   Hydrogen peroxide + Reduced thioredoxin -> 2 H2O + Oxidized thioredoxin  (cytosol)
   Genes: SEEE6670_RS24355

3. Hydrogen-Peroxide:Hydrogen-Peroxide Oxidoreductase Ec:1.11.1.6
   2 Hydrogen peroxide -> 2 H2O + O2  (cytosol)
   Genes: SEEE6670_RS35025 or SEEE6670_RS32620

Genes: SEEE6670_RS32350, SEEE6670_RS35565, SEEE6670_RS41780, SEEE6670_RS35610, SEEE6670_RS24355, SEEE6670_RS35025, SEEE6670_RS32620